Organism: Homo sapiens
Category: Metabolic

Summary
A triglyceride (TG, triacylglycerol, TAG, or triacylglyceride) is an ester derived from glycerol and three fatty acids. Triglycerides are the main constituents of body fat in humans and other animals, as well as vegetable fat. They are also present in the blood to enable the bidirectional transference of adipose fat and blood glucose from the liver, and are a major component of human skin oils. (Wikipedia) De novo biosynthesis of triglycerides is also known as the phosphatidic acid pathway, and it is mainly associated with the liver and adipose tissue. All membrane-localized enzymes are coloured dark green in the image. First, dihydroxyacetone phosphate (or glycerone phosphate) from glycolysis is used by the cytosolic enzyme glycerol-3-phosphate dehydrogenase [NAD(+)] to synthesize sn-glycerol 3-phosphate. Second, the mitochondrial outer membrane enzyme glycerol-3-phosphate acyltransferase esterifies an acyl-group to the sn-1 position of sn-glycerol 3-phosphate to form 1-acyl-sn-glycerol 3-phosphate (lysophosphatidic acid or LPA). The next three steps are localized to the endoplasmic reticulum membrane. The enzyme 1-acyl-sn-glycerol-3-phosphate acyltransferase converts LPA into phosphatidic acid (1,2-diacyl-sn-glycerol 3-phosphate) by esterifying an acyl-group to the sn-2 position of the glycerol backbone. Next, magnesium-dependent phosphatidate phosphatase catalyzes the conversion of phosphatidic acid into diacylglycerol. Last, the enzyme diacylglycerol O-acyltransferase synthesizes triacylglycerol from diacylglycerol and a fatty acyl-CoA.

Reactions and transport
1. NADH + Dihydroxyacetone phosphate + Hydrogen Ion => NAD + Glycerol 3-phosphate; enzyme: Glycerol-3-phosphate dehydrogenase [NAD(+)], cytoplasmic (GPD1)
2. Isoheneicosanoyl-CoA + Glycerol 3-phosphate => Coenzyme A + LPA(i-21:0/0:0); enzyme: Glycerol-3-phosphate acyltransferase 1, mitochondrial (GPAM)
3. Isotetracosanoyl-CoA + LPA(i-21:0/0:0) => Coenzyme A + PA(i-21:0/i-24:0); enzyme: 1-acyl-sn-glycerol-3-phosphate acyltransferase alpha (AGPAT1)
4. Water + PA(i-21:0/i-24:0) => DG(i-21:0/i-24:0/0:0) + Phosphate; enzyme: Phosphatidate phosphatase LPIN1 (LPIN1)
5. DG(i-21:0/i-24:0/0:0) + Tridecanoyl-CoA => TG(i-21:0/i-24:0/13:0) + Coenzyme A; enzyme: Diacylglycerol O-acyltransferase 1 (DGAT1)

Linked pathways
Glycolysis via Dihydroxyacetone phosphate

Proteins
Glycerol-3-phosphate acyltransferase 1, mitochondrial (GPAM, Q9HCL2); Glycerol-3-phosphate dehydrogenase [NAD(+)], cytoplasmic (GPD1, P21695); 1-acyl-sn-glycerol-3-phosphate acyltransferase alpha (AGPAT1, Q99943); Diacylglycerol O-acyltransferase 1 (DGAT1, O75907); Phosphatidate phosphatase LPIN1 (LPIN1, Q14693)

Metabolites
Coenzyme A; DG(i-21:0/i-24:0/0:0); Dihydroxyacetone phosphate; Glycerol 3-phosphate; Hydrogen Ion; Isoheneicosanoyl-CoA; Isotetracosanoyl-CoA; LPA(i-21:0/0:0); NAD; NADH; PA(i-21:0/i-24:0); Phosphate; TG(i-21:0/i-24:0/13:0); Tridecanoyl-CoA; Water

References
PMID 18238778, PMID 21873652, PMID 16214399, PMID 8944226, PMID 24549054, PMID 7772607, PMID 14702039, PMID 17974005

Pathway: De Novo Triacylglycerol Biosynthesis TG(i-21:0/i-24:0/13:0) (SMP0041552, PW042456)